1-Acyl-sn-glycero-3-phosphoglycerol (N-C16:0) metabolism (SMP0710084)

Organism: Helicobacter bizzozeronii CIII-1
Category: Metabolite Pathway / Metabolic
Propagated by homology from SMP0653502

Summary
The metabolism of 1-Acyl-sn-glycero-3-phosphoethanolamine compounds represents a tightly coordinated sequence of biosynthetic and degradative processes that connect lipid metabolism with central carbon pathways such as glycolysis. The pathway typically begins with the formation of glycerol 3-phosphate, generated through the NADPH-dependent reduction of dihydroxyacetone phosphate (DHAP) by glycerol-3-phosphate dehydrogenase, linking the lipid pathway to glycolytic intermediates. This glycerol 3-phosphate then serves as a foundational scaffold for phospholipid biosynthesis. In the first acylation step, glycerol-3-phosphate acyltransferase transfers an acyl group from a corresponding acyl-CoA (such as lauroyl-, myristoyl-, or palmitoyl-CoA) to the sn-1 position, producing a lysophosphatidic acid (LysoPA) species. A second acyl chain, typically unsaturated, is added at the sn-2 position by 1-acylglycerol-3-phosphate O-acyltransferase, forming a fully acylated phosphatidic acid (PA). This PA is then activated by CDP-diglyceride synthetase using cytidine triphosphate (CTP) to yield CDP-diacylglycerol (CDP-DG), a key intermediate in the biosynthesis of phospholipids. Through the action of phosphatidylserine synthase, L-serine is incorporated to form phosphatidylserine (PS), which is subsequently decarboxylated by phosphatidylserine decarboxylase to produce phosphatidylethanolamine (PE). This PE can then undergo N-acylation of its ethanolamine headgroup, catalyzed by phospholipase A1, which transfers an additional acyl group (often saturated) from an acyl-CoA to form 1-Acyl-sn-glycero-3-phosphoethanolamine (N-acyl-PE). At this point, the N-acyl-PE molecule may function as a membrane-associated signaling or structural lipid. However, it can also be routed back into central metabolism. Glycerophosphoryl diester phosphodiesterase hydrolyzes the compound to yield 1-acyl-sn-glycerol 3-phosphate, ethanolamine, and a proton. The liberated ethanolamine is further catabolized by ethanolamine ammonia-lyase, which converts it into acetaldehyde and ammonia. Acetaldehyde is then oxidized by acetaldehyde dehydrogenase in the presence of NAD⁺ and Coenzyme A to form acetyl-CoA, a core metabolic intermediate that feeds directly into the TCA cycle or glycolysis via the acetyl-CoA.